One subsystem of OptFlux repository model iLB1027_lipid, a genome-scale metabolic model of an organism that the file does not name: 7 reactions and 5 genes.
The model file names no subsystems; reactions are grouped by the subsystem or pathway that their identifiers have in BiGG, VMH, KEGG or MetaCyc, so a group may be only a fragment of its pathway.

- H+ + 1-Hydroxy-2-methyl-2-butenyl 4-diphosphate + NADPH -> Dimethylallyl diphosphate + H2O + NADP+ in the chloroplast. dimethylallyl-diphosphate synthase (EC 1.17.1.2), encoded by G_303602.
- S-Adenosyl-L-methionine + gamma-Tocopherol -> H+ + S-Adenosyl-L-homocysteine + alpha-Tocopherol in the chloroplast. gamma-tocopherol methyltransferase (EC 2.1.1.95), encoded by G_301973.
- 3 H+ + Geranylgeranyl diphosphate + 3 NADPH <-> Phytyl diphosphate + 3 NADP+ in the chloroplast. geranylgeranyl diphosphate reductase (EC 1.3.1.83), encoded by G_311019.
- Cycloartenol <-> (S)-Squalene-2,3-epoxide in the cytoplasm. cycloartenol synthase (EC 5.4.99.8), encoded by G_304281.
- S-Adenosyl-L-methionine + delta_tocopherol -> beta_tocopherol + H+ + S-Adenosyl-L-homocysteine in the chloroplast. delta-tocopherol methyltransferase (EC 2.1.1.95), encoded by G_301973.
- ATP + 4-(Cytidine 5'-diphospho)-2-C-methyl-D-erythritol -> H+ + ADP + 2-Phospho-4-(cytidine 5'-diphospho)-2-C-methyl-D-erythritol in the chloroplast. 4-(cytidine 5'-diphospho)-2-C-methyl-D-erythritol kinase (EC 2.7.1.148), encoded by G_303578.
- H+ + 1-Hydroxy-2-methyl-2-butenyl 4-diphosphate + NADPH -> Isopentenyl diphosphate + H2O + NADP+ in the chloroplast. isopentenyl-diphosphate synthase (EC 1.17.1.2), encoded by G_303602.

Genes: G_303602, G_301973, G_311019, G_304281, G_303578

Subsystem: Biosynthesis of steroids